2-Oxocarboxylic acid metabolism - Neisseria macacae
KEGG pathway nmb01210
Organism: Neisseria macacae (Prokaryotes > Bacteria > Betaproteobacteria > Neisseria)
Genes are placed on KEGG's reference pathway by orthology. The organism may not use every step.
Only part of this genome's gene assignments is listed here.
Class: Pathway map

2-Oxocarboxylic acids, also called 2-oxo acids and alpha-keto acids, are the most elementary set of metabolites that includes pyruvate (2-oxopropanoate), 2-oxobutanoate, oxaloacetate (2-oxosuccinate) and 2-oxoglutarate. This diagram illustrates the architecture of chain extension and modification reaction modules for 2-oxocarboxylic acids. The chain extension module RM001 is a tricarboxylic pathway where acetyl-CoA derived carbon is used to extend the chain length by one. The chain modification modules RM002 (including RM032) and RM033, together with a reductive amination step (RC00006 or RC00036), generate basic and branched-chain amino acids, respectively. The modification module RM030 is used in the biosynthesis of glucosinolates, a class of plant secondary metabolites, for conversion to oxime followed by addition of thio-glucose moiety. Furthermore, the chain extension from 2-oxoadipate to 2-oxosuberate is followed by coenzyme B biosynthesis in methonogenic archaea.

## Valine/isoleucine biosynthesis, pyruvate => valine / 2-oxobutanoate => isoleucine (module M00019, complete in this genome)
(1) Pyruvate => (S)-2-Acetolactate. (S)-2-Acetolactate + CO2 <=> 2 Pyruvate (R00226, EC 2.2.1.6). Catalysed by acetolactate synthase I/II/III large subunit: ilvB (MON40_05215); acetolactate synthase I/III small subunit: ilvN (MON40_05220).
(2) (S)-2-Acetolactate <=> 3-Hydroxy-3-methyl-2-oxobutanoic acid (R05071, EC 1.1.1.86). Catalysed by ketol-acid reductoisomerase: ilvC (MON40_05230).
(3) 3-Hydroxy-3-methyl-2-oxobutanoic acid => (R)-2,3-Dihydroxy-3-methylbutanoate. (R)-2,3-Dihydroxy-3-methylbutanoate + NADP+ <=> 3-Hydroxy-3-methyl-2-oxobutanoic acid + NADPH + H+ (R04440, EC 1.1.1.86). Catalysed by ketol-acid reductoisomerase: ilvC.
* Alternative to steps 2-3: (S)-2-Acetolactate => (R)-2,3-Dihydroxy-3-methylbutanoate. (R)-2,3-Dihydroxy-3-methylbutanoate + NADP+ <=> (S)-2-Acetolactate + NADPH + H+ (R04439, EC 1.1.1.86). Catalysed by ketol-acid reductoisomerase: ilvC.
(4) (R)-2,3-Dihydroxy-3-methylbutanoate => 3-Methyl-2-oxobutanoic acid. (R)-2,3-Dihydroxy-3-methylbutanoate <=> 3-Methyl-2-oxobutanoic acid + H2O (R04441, EC 4.2.1.9). Catalysed by dihydroxy-acid dehydratase: ilvD (MON40_06695).
(5) 3-Methyl-2-oxobutanoic acid <=> L-Valine. L-Valine + 2-Oxoglutarate <=> 3-Methyl-2-oxobutanoic acid + L-Glutamate (R01214, EC 2.6.1.42). Catalysed by branched-chain amino acid aminotransferase: ilvE (MON40_10590).
(6) New starting compound: 2-Oxobutanoate => (S)-2-Aceto-2-hydroxybutanoate. Pyruvate + 2-Oxobutanoate <=> (S)-2-Aceto-2-hydroxybutanoate + CO2 (R08648, EC 2.2.1.6). Catalysed by acetolactate synthase I/II/III large subunit: ilvB; acetolactate synthase I/III small subunit: ilvN.
(7) (S)-2-Aceto-2-hydroxybutanoate <=> (R)-3-Hydroxy-3-methyl-2-oxopentanoate (R05069, EC 1.1.1.86). Catalysed by ketol-acid reductoisomerase: ilvC.
(8) (R)-3-Hydroxy-3-methyl-2-oxopentanoate => (R)-2,3-Dihydroxy-3-methylpentanoate. (R)-2,3-Dihydroxy-3-methylpentanoate + NADP+ <=> (R)-3-Hydroxy-3-methyl-2-oxopentanoate + NADPH + H+ (R05068, EC 1.1.1.86). Catalysed by ketol-acid reductoisomerase: ilvC.
(9) (R)-2,3-Dihydroxy-3-methylpentanoate => (S)-3-Methyl-2-oxopentanoic acid. (R)-2,3-Dihydroxy-3-methylpentanoate <=> (S)-3-Methyl-2-oxopentanoic acid + H2O (R05070, EC 4.2.1.9). Catalysed by dihydroxy-acid dehydratase: ilvD.
(10) (S)-3-Methyl-2-oxopentanoic acid <=> L-Isoleucine. L-Isoleucine + 2-Oxoglutarate <=> (S)-3-Methyl-2-oxopentanoic acid + L-Glutamate (R02199, EC 2.6.1.42). Catalysed by branched-chain amino acid aminotransferase: ilvE.

## Citrate cycle, first carbon oxidation, oxaloacetate => 2-oxoglutarate (module M00010, complete in this genome)
(1) Oxaloacetate + Acetyl-CoA => Citrate. Citrate + CoA <=> Acetyl-CoA + H2O + Oxaloacetate (R00351, EC 2.3.3.1, 2.3.3.5). Catalysed by citrate synthase: gltA (MON40_05045); 2-methylcitrate synthase: prpC (MON40_01900).
(2) Citrate => Isocitrate. Citrate <=> cis-Aconitate + H2O (R01325, EC 4.2.1.3). Catalysed by aconitate hydratase 2 / 2-methylisocitrate dehydratase: acnB (MON40_04265). Then: Isocitrate <=> cis-Aconitate + H2O (R01900, EC 4.2.1.3). Catalysed by aconitate hydratase 2 / 2-methylisocitrate dehydratase: acnB. Alternatively: Citrate <=> Isocitrate (R01324, EC 4.2.1.3). Catalysed by aconitate hydratase 2 / 2-methylisocitrate dehydratase: acnB.
(3) Isocitrate => 2-Oxoglutarate. Isocitrate + NADP+ <=> Oxalosuccinate + NADPH + H+ (R01899, EC 1.1.1.42). Catalysed by isocitrate dehydrogenase: MON40_09795. Then: Oxalosuccinate <=> 2-Oxoglutarate + CO2 (R00268, EC 1.1.1.42). Catalysed by isocitrate dehydrogenase: MON40_09795. Alternatively: Isocitrate + NADP+ <=> 2-Oxoglutarate + CO2 + NADPH + H+ (R00267, EC 1.1.1.42). Catalysed by isocitrate dehydrogenase: MON40_09795.

## Ornithine biosynthesis, glutamate => ornithine (module M00028, complete in this genome)
(1) L-Glutamate => N-Acetyl-L-glutamate. Acetyl-CoA + L-Glutamate <=> CoA + N-Acetyl-L-glutamate (R00259, EC 2.3.1.1). Catalysed by glutamate N-acetyltransferase / amino-acid N-acetyltransferase: argJ (MON40_12670); amino-acid N-acetyltransferase: argA (MON40_11370).
(2) N-Acetyl-L-glutamate => N-Acetyl-L-glutamate 5-phosphate. ATP + N-Acetyl-L-glutamate <=> ADP + N-Acetyl-L-glutamate 5-phosphate (R02649, EC 2.7.2.8). Catalysed by acetylglutamate kinase: argB (MON40_07620).
(3) N-Acetyl-L-glutamate 5-phosphate => N-Acetyl-L-glutamate 5-semialdehyde. N-Acetyl-L-glutamate 5-semialdehyde + Orthophosphate + NADP+ <=> N-Acetyl-L-glutamate 5-phosphate + NADPH + H+ (R03443, EC 1.2.1.38). Catalysed by N-acetyl-gamma-glutamyl-phosphate reductase: argC (MON40_12325).
(4) N-Acetyl-L-glutamate 5-semialdehyde => N-Acetylornithine. N-Acetylornithine + 2-Oxoglutarate <=> N-Acetyl-L-glutamate 5-semialdehyde + L-Glutamate (R02283, EC 2.6.1.11). Catalysed by acetylornithine/N-succinyldiaminopimelate aminotransferase: MON40_06330.
(5) N-Acetylornithine => L-Ornithine. N-Acetylornithine + L-Glutamate <=> L-Ornithine + N-Acetyl-L-glutamate (R02282, EC 2.3.1.35). Catalysed by glutamate N-acetyltransferase / amino-acid N-acetyltransferase: argJ.

## Leucine biosynthesis, 2-oxoisovalerate => 2-oxoisocaproate (module M00432, complete in this genome)
(1) 3-Methyl-2-oxobutanoic acid + Acetyl-CoA => alpha-Isopropylmalate. alpha-Isopropylmalate + CoA <=> Acetyl-CoA + 3-Methyl-2-oxobutanoic acid + H2O (R01213, EC 2.3.3.13). Catalysed by 2-isopropylmalate synthase: MON40_08210.
(2) alpha-Isopropylmalate => (2R,3S)-3-Isopropylmalate. alpha-Isopropylmalate <=> 2-Isopropylmaleate + H2O (R03968, EC 4.2.1.33). Catalysed by 3-isopropylmalate/(R)-2-methylmalate dehydratase large subunit: leuC (MON40_08670); 3-isopropylmalate/(R)-2-methylmalate dehydratase small subunit: leuD (MON40_08685). Then: (2R,3S)-3-Isopropylmalate <=> 2-Isopropylmaleate + H2O (R04001, EC 4.2.1.33). Catalysed by 3-isopropylmalate/(R)-2-methylmalate dehydratase large subunit: leuC; 3-isopropylmalate/(R)-2-methylmalate dehydratase small subunit: leuD.
(3) (2R,3S)-3-Isopropylmalate => 4-Methyl-2-oxopentanoate. (2R,3S)-3-Isopropylmalate + NAD+ <=> (2S)-2-Isopropyl-3-oxosuccinate + NADH + H+ (R04426, EC 1.1.1.85). Catalysed by 3-isopropylmalate dehydrogenase: leuB (MON40_08700). Then: 4-Methyl-2-oxopentanoate + CO2 <=> (2S)-2-Isopropyl-3-oxosuccinate (R01652). Non-enzymatic.

## Isoleucine biosynthesis, pyruvate => 2-oxobutanoate (module M00535, partly present)
(1) Pyruvate => (R)-2-Methylmalate. Reaction R07399.
(2) (R)-2-Methylmalate => 2-Methylmaleate. (R)-2-Methylmalate <=> 2-Methylmaleate + H2O (R03896, EC 4.2.1.35). Catalysed by 3-isopropylmalate/(R)-2-methylmalate dehydratase large subunit: leuC; 3-isopropylmalate/(R)-2-methylmalate dehydratase small subunit: leuD.
(3) 2-Methylmaleate => D-erythro-3-Methylmalate. 2-Methylmaleate + H2O <=> D-erythro-3-Methylmalate (R03898, EC 4.2.1.35). Catalysed by 3-isopropylmalate/(R)-2-methylmalate dehydratase large subunit: leuC; 3-isopropylmalate/(R)-2-methylmalate dehydratase small subunit: leuD.
(4) D-erythro-3-Methylmalate => 2-Oxobutanoate. 2-Oxobutanoate + CO2 + NADH + H+ <=> D-erythro-3-Methylmalate + NAD+ (R00994, EC 1.1.1.85). Catalysed by 3-isopropylmalate dehydrogenase: leuB.

## Further reactions
* L-Aspartate => 4-Phospho-L-aspartate. ATP + L-Aspartate <=> ADP + 4-Phospho-L-aspartate (R00480, EC 2.7.2.4). Catalysed by aspartate kinase: MON40_09780.
* 4-Phospho-L-aspartate => L-Aspartate 4-semialdehyde. L-Aspartate 4-semialdehyde + Orthophosphate + NADP+ <=> 4-Phospho-L-aspartate + NADPH + H+ (R02291, EC 1.2.1.11). Catalysed by aspartate-semialdehyde dehydrogenase: asd (MON40_10980).
* 2-Oxoglutarate <=> L-Glutamate. L-Alanine + 2-Oxoglutarate <=> Pyruvate + L-Glutamate (R00258, EC 2.6.1.2). Catalysed by alanine-synthesizing transaminase: MON40_07650.
* Links 2-Oxoglutarate + L-Phenylalanine and L-Glutamate + Phenylpyruvate. L-Phenylalanine + 2-Oxoglutarate <=> Phenylpyruvate + L-Glutamate (R00694, EC 2.6.1.1). Catalysed by aspartate aminotransferase: MON40_10655.
* Links 2-Oxoglutarate + L-Tyrosine and L-Glutamate + 3-(4-Hydroxyphenyl)pyruvate. L-Tyrosine + 2-Oxoglutarate <=> 3-(4-Hydroxyphenyl)pyruvate + L-Glutamate (R00734, EC 2.6.1.1). Catalysed by aspartate aminotransferase: MON40_10655.
* 2-Oxoglutarate => Succinyl-CoA. 2-Oxoglutarate + CoA + NAD+ <=> Succinyl-CoA + CO2 + NADH + H+ (R08549, EC 1.2.1.105). Catalysed by 2-oxoglutarate dehydrogenase E1 component: MON40_05050; dihydrolipoyl dehydrogenase: lpdA (MON40_05065), lpdA (MON40_06345), MON40_09435; 2-oxoglutarate dehydrogenase E2 component (dihydrolipoamide succinyltransferase): odhB (MON40_05055).
* 2-Oxoadipate => Glutaryl-CoA. 2-Oxoadipate + CoA + NAD+ <=> Glutaryl-CoA + CO2 + NADH + H+ (R01933, EC 1.2.1.-). Catalysed by dihydrolipoyl dehydrogenase: lpdA, MON40_09435; 2-oxoglutarate dehydrogenase E2 component (dihydrolipoamide succinyltransferase): odhB.
* Pyruvate => Acetyl-CoA. Pyruvate + CoA + NAD+ <=> Acetyl-CoA + CO2 + NADH + H+ (R00209, EC 1.2.1.104). Catalysed by pyruvate dehydrogenase E1 component: aceE (MON40_06335); dihydrolipoyl dehydrogenase: lpdA, MON40_09435; pyruvate dehydrogenase E2 component (dihydrolipoyllysine-residue acetyltransferase): aceF (MON40_06340).
* 3-Methyl-2-oxobutanoic acid => 2-Methylpropanoyl-CoA. 3-Methyl-2-oxobutanoic acid + CoA + NAD+ <=> 2-Methylpropanoyl-CoA + CO2 + NADH + H+ (R01210, EC 1.2.1.25). Catalysed by dihydrolipoyl dehydrogenase: lpdA, MON40_09435.
* 2-Oxobutanoate <=> (S)-2-Aminobutanoate. (S)-2-Aminobutanoate + 2-Oxoglutarate <=> 2-Oxobutanoate + L-Glutamate (R10991, EC 2.6.1.42). Catalysed by branched-chain amino acid aminotransferase: ilvE.
* (S)-3-Methyl-2-oxopentanoic acid => (S)-2-Methylbutanoyl-CoA. (S)-3-Methyl-2-oxopentanoic acid + CoA + NAD+ <=> (S)-2-Methylbutanoyl-CoA + CO2 + NADH + H+ (R03171, EC 1.2.1.25). Catalysed by dihydrolipoyl dehydrogenase: lpdA, MON40_09435.
* Oxaloacetate <=> L-Aspartate. L-Aspartate + 2-Oxoglutarate <=> Oxaloacetate + L-Glutamate (R00355, EC 2.6.1.1). Catalysed by aspartate aminotransferase: MON40_10655.
* alpha-Isopropylmalate => (2R,3S)-3-Isopropylmalate. (2R,3S)-3-Isopropylmalate <=> alpha-Isopropylmalate (R10170, EC 4.2.1.33). Catalysed by 3-isopropylmalate/(R)-2-methylmalate dehydratase large subunit: leuC; 3-isopropylmalate/(R)-2-methylmalate dehydratase small subunit: leuD.
* (2R,3S)-3-Isopropylmalate => 4-Methyl-2-oxopentanoate. (2R,3S)-3-Isopropylmalate + NAD+ <=> 4-Methyl-2-oxopentanoate + CO2 + NADH + H+ (R10052, EC 1.1.1.85). Catalysed by 3-isopropylmalate dehydrogenase: leuB.
* 4-Methyl-2-oxopentanoate <=> L-Leucine. L-Leucine + 2-Oxoglutarate <=> 4-Methyl-2-oxopentanoate + L-Glutamate (R01090, EC 2.6.1.42). Catalysed by branched-chain amino acid aminotransferase: ilvE.
* 4-Methyl-2-oxopentanoate => 3-Methylbutanoyl-CoA. 4-Methyl-2-oxopentanoate + CoA + NAD+ <=> 3-Methylbutanoyl-CoA + CO2 + NADH + H+ (R01651, EC 1.2.1.25). Catalysed by dihydrolipoyl dehydrogenase: lpdA, MON40_09435.
* 2-(2'-Methylthio)ethylmalic acid <=> 3-(2'-Methylthio)ethylmalic acid (R08620, EC 4.2.1.170). Catalysed by 3-isopropylmalate/(R)-2-methylmalate dehydratase large subunit: leuC.
* Links 2-Oxo-5-methylthiopentanoic acid and Homomethionine. 2-Oxo-5-methylthiopentanoic acid + L-Amino acid <=> Homomethionine + 2-Oxo acid (R08622, EC 2.6.1.-). Catalysed by branched-chain amino acid aminotransferase: ilvE.
* 2-(3'-Methylthio)propylmalic acid <=> 3-(3'-Methylthio)propylmalic acid (R08624, EC 4.2.1.170). Catalysed by 3-isopropylmalate/(R)-2-methylmalate dehydratase large subunit: leuC.
* Links 2-Oxo-6-methylthiohexanoic acid and Dihomomethionine. 2-Oxo-6-methylthiohexanoic acid + L-Amino acid <=> Dihomomethionine + 2-Oxo acid (R08626, EC 2.6.1.-). Catalysed by branched-chain amino acid aminotransferase: ilvE.
* 2-(4'-Methylthio)butylmalic acid <=> 3-(4'-Methylthio)butylmalic acid (R08628, EC 4.2.1.170). Catalysed by 3-isopropylmalate/(R)-2-methylmalate dehydratase large subunit: leuC.
* 2-(5'-Methylthio)pentylmalic acid <=> 3-(5'-Methylthio)pentylmalic acid (R08634, EC 4.2.1.170). Catalysed by 3-isopropylmalate/(R)-2-methylmalate dehydratase large subunit: leuC.
* 2-(6'-Methylthio)hexylmalic acid <=> 3-(6'-Methylthio)hexylmalic acid (R08641, EC 4.2.1.170). Catalysed by 3-isopropylmalate/(R)-2-methylmalate dehydratase large subunit: leuC.
* 2-(7'-Methylthio)heptylmalic acid <=> 3-(7'-Methylthio)heptylmalic acid (R08645, EC 4.2.1.170). Catalysed by 3-isopropylmalate/(R)-2-methylmalate dehydratase large subunit: leuC.

## Modules complete in this genome
* Valine/isoleucine biosynthesis, pyruvate => valine / 2-oxobutanoate => isoleucine (M00019)
* Ornithine biosynthesis, glutamate => ornithine (M00028)
* Citrate cycle, first carbon oxidation, oxaloacetate => 2-oxoglutarate (M00010)
* Citrate cycle, second carbon oxidation, 2-oxoglutarate => oxaloacetate (M00011)
* Leucine biosynthesis, 2-oxoisovalerate => 2-oxoisocaproate (M00432)
* Pyruvate oxidation, pyruvate => acetyl-CoA (M00307)

## Related pathways
* Citrate cycle (TCA cycle); Arginine biosynthesis; Alanine, aspartate and glutamate metabolism; Glycine, serine and threonine metabolism; Cysteine and methionine metabolism; Valine, leucine and isoleucine biosynthesis; Lysine biosynthesis; Lysine degradation; Pyruvate metabolism; Propanoate metabolism; Methane metabolism
